Pathway: Fatty acid metabolism - Orbus wheelerorum
KEGG pathway owh01212
Organism: Orbus wheelerorum (Prokaryotes > Bacteria > other Gammaproteobacteria > Orbus)
Genes are placed on KEGG's reference pathway by orthology. The organism may not use every step.
Class: Pathway map

Fatty acid biosynthesis, elongation (module M00083, complete in this genome):
Step 1: Acetyl-[acyl-carrier protein] + Malonyl-[acyl-carrier protein] => Acetoacetyl-[acp]. Acetyl-[acyl-carrier protein] + Malonyl-[acyl-carrier protein] <=> Acetoacetyl-[acp] + CO2 + Acyl-carrier protein (R04355, EC 2.3.1.179, 2.3.1.41). Catalysed by 3-oxoacyl-[acyl-carrier-protein] synthase I: fabB (RHO14_04795); 3-oxoacyl-[acyl-carrier-protein] synthase II: fabF (RHO14_11750).
Step 2: Acetoacetyl-[acp] => (3R)-3-Hydroxybutanoyl-[acyl-carrier protein]. (3R)-3-Hydroxybutanoyl-[acyl-carrier protein] + NADP+ <=> Acetoacetyl-[acp] + NADPH + H+ (R04533, EC 1.1.1.100). Catalysed by 3-oxoacyl-[acyl-carrier protein] reductase: fabG (RHO14_11760).
Step 3: (3R)-3-Hydroxybutanoyl-[acyl-carrier protein] => But-2-enoyl-[acyl-carrier protein]. (3R)-3-Hydroxybutanoyl-[acyl-carrier protein] <=> But-2-enoyl-[acyl-carrier protein] + H2O (R04428, EC 4.2.1.59). Catalysed by 3-hydroxyacyl-[acyl-carrier protein] dehydratase / trans-2-decenoyl-[acyl-carrier protein] isomerase: fabA (RHO14_03915); 3-hydroxyacyl-[acyl-carrier-protein] dehydratase: fabZ (RHO14_01080).
Step 4: But-2-enoyl-[acyl-carrier protein] => Butyryl-[acp]. Butyryl-[acp] + NAD+ <=> But-2-enoyl-[acyl-carrier protein] + NADH + H+ (R04429, EC 1.3.1.9). Catalysed by enoyl-[acyl-carrier protein] reductase / trans-2-enoyl-CoA reductase (NAD+): RHO14_08065.
Step 5: Butyryl-[acp] + Malonyl-[acyl-carrier protein] => 3-Oxohexanoyl-[acp]. Butyryl-[acp] + Malonyl-[acyl-carrier protein] <=> 3-Oxohexanoyl-[acp] + CO2 + Acyl-carrier protein (R04952, EC 2.3.1.179, 2.3.1.41). Catalysed by 3-oxoacyl-[acyl-carrier-protein] synthase I: fabB; 3-oxoacyl-[acyl-carrier-protein] synthase II: fabF.
Step 6: 3-Oxohexanoyl-[acp] => (3R)-3-Hydroxyhexanoyl-[acyl-carrier protein]. (3R)-3-Hydroxyhexanoyl-[acyl-carrier protein] + NADP+ <=> 3-Oxohexanoyl-[acp] + NADPH + H+ (R04953, EC 1.1.1.100). Catalysed by 3-oxoacyl-[acyl-carrier protein] reductase: fabG.
Step 7: (3R)-3-Hydroxyhexanoyl-[acyl-carrier protein] => trans-Hex-2-enoyl-[acp]. (3R)-3-Hydroxyhexanoyl-[acyl-carrier protein] <=> trans-Hex-2-enoyl-[acp] + H2O (R04954, EC 4.2.1.59). Catalysed by 3-hydroxyacyl-[acyl-carrier protein] dehydratase / trans-2-decenoyl-[acyl-carrier protein] isomerase: fabA; 3-hydroxyacyl-[acyl-carrier-protein] dehydratase: fabZ.
Step 8: trans-Hex-2-enoyl-[acp] => Hexanoyl-[acp]. Hexanoyl-[acp] + NAD+ <=> trans-Hex-2-enoyl-[acp] + NADH + H+ (R04955, EC 1.3.1.9). Catalysed by enoyl-[acyl-carrier protein] reductase / trans-2-enoyl-CoA reductase (NAD+): RHO14_08065.
Step 9: Hexanoyl-[acp] + Malonyl-[acyl-carrier protein] => 3-Oxooctanoyl-[acp]. Hexanoyl-[acp] + Malonyl-[acyl-carrier protein] <=> 3-Oxooctanoyl-[acp] + CO2 + Acyl-carrier protein (R04957, EC 2.3.1.179, 2.3.1.41). Catalysed by 3-oxoacyl-[acyl-carrier-protein] synthase I: fabB; 3-oxoacyl-[acyl-carrier-protein] synthase II: fabF.
Step 10: 3-Oxooctanoyl-[acp] => (3R)-3-Hydroxyoctanoyl-[acyl-carrier protein]. (3R)-3-Hydroxyoctanoyl-[acyl-carrier protein] + NADP+ <=> 3-Oxooctanoyl-[acp] + NADPH + H+ (R04536, EC 1.1.1.100). Catalysed by 3-oxoacyl-[acyl-carrier protein] reductase: fabG.
Step 11: (3R)-3-Hydroxyoctanoyl-[acyl-carrier protein] => trans-Oct-2-enoyl-[acp]. (3R)-3-Hydroxyoctanoyl-[acyl-carrier protein] <=> trans-Oct-2-enoyl-[acp] + H2O (R04537, EC 4.2.1.59). Catalysed by 3-hydroxyacyl-[acyl-carrier protein] dehydratase / trans-2-decenoyl-[acyl-carrier protein] isomerase: fabA; 3-hydroxyacyl-[acyl-carrier-protein] dehydratase: fabZ.
Step 12: trans-Oct-2-enoyl-[acp] => Octanoyl-[acp]. Octanoyl-[acp] + NAD+ <=> trans-Oct-2-enoyl-[acp] + NADH + H+ (R04958, EC 1.3.1.9). Catalysed by enoyl-[acyl-carrier protein] reductase / trans-2-enoyl-CoA reductase (NAD+): RHO14_08065.
Step 13: Octanoyl-[acp] + Malonyl-[acyl-carrier protein] => 3-Oxodecanoyl-[acp]. Octanoyl-[acp] + Malonyl-[acyl-carrier protein] <=> 3-Oxodecanoyl-[acp] + CO2 + Acyl-carrier protein (R04960, EC 2.3.1.179, 2.3.1.41). Catalysed by 3-oxoacyl-[acyl-carrier-protein] synthase I: fabB; 3-oxoacyl-[acyl-carrier-protein] synthase II: fabF.
Step 14: 3-Oxodecanoyl-[acp] => (3R)-3-Hydroxydecanoyl-[acyl-carrier protein]. (3R)-3-Hydroxydecanoyl-[acyl-carrier protein] + NADP+ <=> 3-Oxodecanoyl-[acp] + NADPH (R04534, EC 1.1.1.100). Catalysed by 3-oxoacyl-[acyl-carrier protein] reductase: fabG.
Step 15: (3R)-3-Hydroxydecanoyl-[acyl-carrier protein] => trans-Dec-2-enoyl-[acp]. (3R)-3-Hydroxydecanoyl-[acyl-carrier protein] <=> trans-Dec-2-enoyl-[acp] + H2O (R04535, EC 4.2.1.59). Catalysed by 3-hydroxyacyl-[acyl-carrier protein] dehydratase / trans-2-decenoyl-[acyl-carrier protein] isomerase: fabA; 3-hydroxyacyl-[acyl-carrier-protein] dehydratase: fabZ.
Step 16: trans-Dec-2-enoyl-[acp] => Decanoyl-[acp]. Decanoyl-[acp] + NAD+ <=> trans-Dec-2-enoyl-[acp] + NADH + H+ (R04961, EC 1.3.1.9). Catalysed by enoyl-[acyl-carrier protein] reductase / trans-2-enoyl-CoA reductase (NAD+): RHO14_08065.
Step 17: Decanoyl-[acp] + Malonyl-[acyl-carrier protein] => 3-Oxododecanoyl-[acp]. Decanoyl-[acp] + Malonyl-[acyl-carrier protein] <=> 3-Oxododecanoyl-[acp] + CO2 + Acyl-carrier protein (R04963, EC 2.3.1.179, 2.3.1.41). Catalysed by 3-oxoacyl-[acyl-carrier-protein] synthase I: fabB; 3-oxoacyl-[acyl-carrier-protein] synthase II: fabF.
Step 18: 3-Oxododecanoyl-[acp] => (3R)-3-Hydroxydodecanoyl-[acyl-carrier protein]. (3R)-3-Hydroxydodecanoyl-[acyl-carrier protein] + NADP+ <=> 3-Oxododecanoyl-[acp] + NADPH + H+ (R04964, EC 1.1.1.100). Catalysed by 3-oxoacyl-[acyl-carrier protein] reductase: fabG.
Step 19: (3R)-3-Hydroxydodecanoyl-[acyl-carrier protein] => trans-Dodec-2-enoyl-[acp]. (3R)-3-Hydroxydodecanoyl-[acyl-carrier protein] <=> trans-Dodec-2-enoyl-[acp] + H2O (R04965, EC 4.2.1.59). Catalysed by 3-hydroxyacyl-[acyl-carrier protein] dehydratase / trans-2-decenoyl-[acyl-carrier protein] isomerase: fabA; 3-hydroxyacyl-[acyl-carrier-protein] dehydratase: fabZ.
Step 20: trans-Dodec-2-enoyl-[acp] => Dodecanoyl-[acyl-carrier protein]. Dodecanoyl-[acyl-carrier protein] + NAD+ <=> trans-Dodec-2-enoyl-[acp] + NADH + H+ (R04724, EC 1.3.1.9). Catalysed by enoyl-[acyl-carrier protein] reductase / trans-2-enoyl-CoA reductase (NAD+): RHO14_08065.
Step 21: Dodecanoyl-[acyl-carrier protein] + Malonyl-[acyl-carrier protein] => 3-Oxotetradecanoyl-[acp]. Dodecanoyl-[acyl-carrier protein] + Malonyl-[acyl-carrier protein] <=> 3-Oxotetradecanoyl-[acp] + CO2 + Acyl-carrier protein (R04726, EC 2.3.1.179, 2.3.1.41). Catalysed by 3-oxoacyl-[acyl-carrier-protein] synthase I: fabB; 3-oxoacyl-[acyl-carrier-protein] synthase II: fabF.
Step 22: 3-Oxotetradecanoyl-[acp] => (3R)-3-Hydroxytetradecanoyl-[acyl-carrier protein]. (3R)-3-Hydroxytetradecanoyl-[acyl-carrier protein] + NADP+ <=> 3-Oxotetradecanoyl-[acp] + NADPH + H+ (R04566, EC 1.1.1.100). Catalysed by 3-oxoacyl-[acyl-carrier protein] reductase: fabG.
Step 23: (3R)-3-Hydroxytetradecanoyl-[acyl-carrier protein] => trans-Tetradec-2-enoyl-[acp]. (3R)-3-Hydroxytetradecanoyl-[acyl-carrier protein] <=> trans-Tetradec-2-enoyl-[acp] + H2O (R04568, EC 4.2.1.59). Catalysed by 3-hydroxyacyl-[acyl-carrier protein] dehydratase / trans-2-decenoyl-[acyl-carrier protein] isomerase: fabA; 3-hydroxyacyl-[acyl-carrier-protein] dehydratase: fabZ.
Step 24: trans-Tetradec-2-enoyl-[acp] => Tetradecanoyl-[acp]. Tetradecanoyl-[acp] + NAD+ <=> trans-Tetradec-2-enoyl-[acp] + NADH + H+ (R04966, EC 1.3.1.9). Catalysed by enoyl-[acyl-carrier protein] reductase / trans-2-enoyl-CoA reductase (NAD+): RHO14_08065.
Step 25: Tetradecanoyl-[acp] + Malonyl-[acyl-carrier protein] => 3-Oxohexadecanoyl-[acp]. Tetradecanoyl-[acp] + Malonyl-[acyl-carrier protein] <=> 3-Oxohexadecanoyl-[acp] + CO2 + Acyl-carrier protein (R04968, EC 2.3.1.179, 2.3.1.41). Catalysed by 3-oxoacyl-[acyl-carrier-protein] synthase I: fabB; 3-oxoacyl-[acyl-carrier-protein] synthase II: fabF.
Step 26: 3-Oxohexadecanoyl-[acp] => (3R)-3-Hydroxypalmitoyl-[acyl-carrier protein]. (3R)-3-Hydroxypalmitoyl-[acyl-carrier protein] + NADP+ <=> 3-Oxohexadecanoyl-[acp] + NADPH + H+ (R04543, EC 1.1.1.100). Catalysed by 3-oxoacyl-[acyl-carrier protein] reductase: fabG.
Step 27: (3R)-3-Hydroxypalmitoyl-[acyl-carrier protein] => trans-Hexadec-2-enoyl-[acp]. (3R)-3-Hydroxypalmitoyl-[acyl-carrier protein] <=> trans-Hexadec-2-enoyl-[acp] + H2O (R04544, EC 4.2.1.59). Catalysed by 3-hydroxyacyl-[acyl-carrier protein] dehydratase / trans-2-decenoyl-[acyl-carrier protein] isomerase: fabA; 3-hydroxyacyl-[acyl-carrier-protein] dehydratase: fabZ.
Step 28: trans-Hexadec-2-enoyl-[acp] => Hexadecanoyl-[acp]. Hexadecanoyl-[acp] + NAD+ <=> trans-Hexadec-2-enoyl-[acp] + NADH + H+ (R04969, EC 1.3.1.9). Catalysed by enoyl-[acyl-carrier protein] reductase / trans-2-enoyl-CoA reductase (NAD+): RHO14_08065.

Fatty acid biosynthesis, initiation (module M00082, complete in this genome):
Step 1: Acetyl-CoA => Malonyl-CoA. ATP + Acetyl-CoA + HCO3- <=> ADP + Orthophosphate + Malonyl-CoA (R00742, EC 6.4.1.2). Catalysed by acetyl-CoA carboxylase, biotin carboxylase subunit: accC (RHO14_00150); acetyl-CoA carboxylase carboxyl transferase subunit alpha: accA (RHO14_00320); acetyl-CoA carboxylase carboxyl transferase subunit beta: accD (RHO14_02040); acetyl-CoA carboxylase biotin carboxyl carrier protein: accB (RHO14_00145).
Step 2: Malonyl-CoA => Malonyl-[acyl-carrier protein]. Malonyl-CoA + Acyl-carrier protein <=> CoA + Malonyl-[acyl-carrier protein] (R01626, EC 2.3.1.39). Catalysed by [acyl-carrier-protein] S-malonyltransferase: fabD (RHO14_11765).
Step 3: From the substrate of step 1: Acetyl-CoA => Acetyl-[acyl-carrier protein]. Reaction R01624. No gene is listed for this step.
Step 4: Acetyl-[acyl-carrier protein] + Malonyl-[acyl-carrier protein] => Acetoacetyl-[acp]. Reaction R04355 (fabB, fabF), as in step 1 of module M00083.
- Alternative to steps 3-4: Acetyl-CoA + Malonyl-[acyl-carrier protein] => Acetoacetyl-[acp]. Acetyl-CoA + Malonyl-[acyl-carrier protein] <=> Acetoacetyl-[acp] + CoA + CO2 (R10707, EC 2.3.1.180). Catalysed by 3-oxoacyl-[acyl-carrier-protein] synthase III: RHO14_11770.

Further reactions:
- 3-Oxohexanoyl-CoA <=> Butanoyl-CoA + Acetyl-CoA. Acetyl-CoA + Butanoyl-CoA <=> CoA + 3-Oxohexanoyl-CoA (R01177, EC 2.3.1.9). Catalysed by acetyl-CoA C-acetyltransferase: RHO14_08180.
- Acetoacetyl-CoA <=> Acetyl-CoA. 2 Acetyl-CoA <=> CoA + Acetoacetyl-CoA (R00238, EC 2.3.1.9). Catalysed by acetyl-CoA C-acetyltransferase: RHO14_08180.
- Hexadecanoyl-[acp] => 3-Oxostearoyl-[acp]. Hexadecanoyl-[acp] + Malonyl-[acyl-carrier protein] <=> 3-Oxostearoyl-[acp] + Acyl-carrier protein + CO2 (R07762, EC 2.3.1.179, 2.3.1.41). Catalysed by 3-oxoacyl-[acyl-carrier-protein] synthase I: fabB; 3-oxoacyl-[acyl-carrier-protein] synthase II: fabF.
- 3-Oxostearoyl-[acp] => (3R)-3-Hydroxyoctadecanoyl-[acyl-carrier protein]. 3-Oxostearoyl-[acp] + NADPH + H+ <=> (3R)-3-Hydroxyoctadecanoyl-[acyl-carrier protein] + NADP+ (R07763, EC 1.1.1.100). Catalysed by 3-oxoacyl-[acyl-carrier protein] reductase: fabG.
- (3R)-3-Hydroxyoctadecanoyl-[acyl-carrier protein] => (2E)-Octadecenoyl-[acp]. (3R)-3-Hydroxyoctadecanoyl-[acyl-carrier protein] <=> (2E)-Octadecenoyl-[acp] + H2O (R07764, EC 2.3.1.-, 4.2.1.-). Catalysed by 3-hydroxyacyl-[acyl-carrier-protein] dehydratase: fabZ.

Modules complete in this genome:
- Fatty acid biosynthesis, initiation (M00082)
- Fatty acid biosynthesis, elongation (M00083)
